One subsystem of AGORA2 Salmonella enterica subsp enterica serovar Montevideo str LQC 10, a genome-scale metabolic model of Salmonella enterica subsp enterica serovar Montevideo str LQC 10, version 2.01: 3 reactions and 8 genes.

- 2 H+ + 2 superoxide → Hydrogen peroxide + O2 in the cytosol. Superoxide Dismutase (EC 1.15.1.1), encoded by SEEM010_RS36390 or (SEEM010_RS34395 or WP_000007294.1) or SEEM010_RS34355.
- Hydrogen peroxide + Reduced thioredoxin → 2 H2O + Oxidized thioredoxin in the cytosol. hydrogen peroxide reductase (thioredoxin) (EC 1.11.1.7), encoded by SEEM010_RS36870.
- 2 Hydrogen peroxide → 2 H2O + O2 in the cytosol. Hydrogen-Peroxide:Hydrogen-Peroxide Oxidoreductase Ec:1.11.1.6, encoded by (SEEM010_RS34855 or SEEM010_RS36635 or WP_000019118.1) or (SEEM010_RS34855 or SEEM010_RS36635 or WP_000019118.1).

Subsystem: ROS detoxification